A KEGG organism pathway
Organism: Vibrio campbellii ATCC BAA-1116 (Prokaryotes > Bacteria > other Gammaproteobacteria > Vibrio) (part 2 of 3)
Derived from the reference map by orthology, which does not show that the pathway is active here.

Reaction sequence 13:
10. all-trans-Phytofluene <=> all-trans-zeta-Carotene. all-trans-Phytofluene + Acceptor <=> all-trans-zeta-Carotene + Reduced acceptor (R04787, EC 1.3.99.28, 1.3.99.29, 1.3.99.31). Catalysed by phytoene desaturase: M892_02515.
11. all-trans-zeta-Carotene <=> all-trans-Neurosporene. all-trans-zeta-Carotene + Reduced acceptor + Oxygen <=> all-trans-Neurosporene + 2 H2O + Acceptor (R04798, EC 1.3.99.26, 1.3.99.28, 1.3.99.31). Catalysed by phytoene desaturase: M892_02515.
12. all-trans-Neurosporene <=> Lycopene. all-trans-Neurosporene + Reduced acceptor + Oxygen <=> Lycopene + Acceptor + 2 H2O (R04800, EC 1.3.99.26, 1.3.99.31). Catalysed by phytoene desaturase: M892_02515.

Reaction sequence 14:
1. 3-Methyl-2-oxobutanoic acid + Acetyl-CoA <=> alpha-Isopropylmalate. alpha-Isopropylmalate + CoA <=> Acetyl-CoA + 3-Methyl-2-oxobutanoic acid + H2O (R01213, EC 2.3.3.13). Catalysed by 2-isopropylmalate synthase: M892_08785.
2. alpha-Isopropylmalate <=> (2R,3S)-3-Isopropylmalate. alpha-Isopropylmalate <=> 2-Isopropylmaleate + H2O (R03968, EC 4.2.1.33). Catalysed by 3-isopropylmalate/(R)-2-methylmalate dehydratase large subunit: M892_08795; 3-isopropylmalate/(R)-2-methylmalate dehydratase small subunit: leuD (M892_08800). Then: (2R,3S)-3-Isopropylmalate <=> 2-Isopropylmaleate + H2O (R04001, EC 4.2.1.33). Catalysed by 3-isopropylmalate/(R)-2-methylmalate dehydratase large subunit: M892_08795; 3-isopropylmalate/(R)-2-methylmalate dehydratase small subunit: leuD.
3. (2R,3S)-3-Isopropylmalate => 4-Methyl-2-oxopentanoate. (2R,3S)-3-Isopropylmalate + NAD+ <=> (2S)-2-Isopropyl-3-oxosuccinate + NADH + H+ (R04426, EC 1.1.1.85). Catalysed by 3-isopropylmalate dehydrogenase: M892_08790. Then: 4-Methyl-2-oxopentanoate + CO2 <=> (2S)-2-Isopropyl-3-oxosuccinate (R01652). Non-enzymatic.

Reaction sequence 15:
1. Chorismate <=> Prephenate (R01715, EC 5.4.99.5). Catalysed by chorismate mutase / prephenate dehydratase: pheA (M892_07905); chorismate mutase / prephenate dehydrogenase: tyrA (M892_07940).
2. Prephenate <=> Phenylpyruvate. Prephenate <=> Phenylpyruvate + H2O + CO2 (R01373, EC 4.2.1.51, 4.2.1.91). Catalysed by cyclohexadienyl dehydratase: M892_10655; prephenate dehydratase: M892_21780; chorismate mutase / prephenate dehydratase: pheA.
3. Phenylpyruvate <=> L-Phenylalanine. L-Phenylalanine + 2-Oxoglutarate <=> Phenylpyruvate + L-Glutamate (R00694, EC 2.6.1.1, 2.6.1.57, 2.6.1.9). Catalysed by aspartate aminotransferase: M892_23050; histidinol-phosphate aminotransferase: M892_04015; aromatic-amino-acid transaminase: M892_03740.

Reaction sequence 16:
1. Dimethylallyl diphosphate + Isopentenyl diphosphate <=> Geranyl diphosphate. Dimethylallyl diphosphate + Isopentenyl diphosphate <=> Diphosphate + Geranyl diphosphate (R01658, EC 2.5.1.1). Catalysed by farnesyl diphosphate synthase: M892_07075; geranylgeranyl diphosphate synthase, type I: M892_02520.
2. Geranyl diphosphate + Isopentenyl diphosphate <=> trans,trans-Farnesyl diphosphate. Geranyl diphosphate + Isopentenyl diphosphate <=> Diphosphate + trans,trans-Farnesyl diphosphate (R02003, EC 2.5.1.10). Catalysed by farnesyl diphosphate synthase: M892_07075; geranylgeranyl diphosphate synthase, type I: M892_02520.
3. trans,trans-Farnesyl diphosphate + Isopentenyl diphosphate <=> Geranylgeranyl diphosphate. trans,trans-Farnesyl diphosphate + Isopentenyl diphosphate <=> Diphosphate + Geranylgeranyl diphosphate (R02061, EC 2.5.1.29). Catalysed by geranylgeranyl diphosphate synthase, type I: M892_02520.

Reaction sequence 17:
1. L-Serine <=> O-Acetyl-L-serine. L-Serine + Acetyl-CoA <=> O-Acetyl-L-serine + CoA (R00586, EC 2.3.1.30). Catalysed by serine O-acetyltransferase: M892_09515, cysE (M892_11985).
2. O-Acetyl-L-serine + Hydrogen sulfide <=> L-Cysteine. O-Acetyl-L-serine + Hydrogen sulfide <=> L-Cysteine + Acetate (R00897, EC 2.5.1.47). Catalysed by cysteine synthase: M892_05815, M892_06485.

Reaction sequence 18 (genes listed for only part of it):
1. L-Aspartate <=> 4-Phospho-L-aspartate. Reaction R00480 (M892_01170, M892_12655, M892_13555, thrA, metL), as in step 1 of reaction sequence 12.
2. 4-Phospho-L-aspartate <=> L-Aspartate 4-semialdehyde. Reaction R02291 (M892_15535, M892_15915), as in step 2 of reaction sequence 12.
3. L-Aspartate 4-semialdehyde <=> (2S,4S)-4-Hydroxy-2,3,4,5-tetrahydrodipicolinate. L-Aspartate 4-semialdehyde + Pyruvate <=> (2S,4S)-4-Hydroxy-2,3,4,5-tetrahydrodipicolinate + H2O (R10147, EC 4.3.3.7). Catalysed by 4-hydroxy-tetrahydrodipicolinate synthase: M892_15130.
4. (2S,4S)-4-Hydroxy-2,3,4,5-tetrahydrodipicolinate <=> 2,3,4,5-Tetrahydrodipicolinate. 2,3,4,5-Tetrahydrodipicolinate + NAD+ + H2O <=> (2S,4S)-4-Hydroxy-2,3,4,5-tetrahydrodipicolinate + NADH + H+ (R04198, EC 1.17.1.8). Catalysed by 4-hydroxy-tetrahydrodipicolinate reductase: M892_08335. Alternatively: 2,3,4,5-Tetrahydrodipicolinate + NADP+ + H2O <=> (2S,4S)-4-Hydroxy-2,3,4,5-tetrahydrodipicolinate + NADPH + H+ (R04199, EC 1.17.1.8). Catalysed by 4-hydroxy-tetrahydrodipicolinate reductase: M892_08335.
5. 2,3,4,5-Tetrahydrodipicolinate <=> LL-2,6-Diaminoheptanedioate. Reaction R07613. No gene is listed for this step.
6. LL-2,6-Diaminoheptanedioate <=> meso-2,6-Diaminoheptanedioate (R02735, EC 5.1.1.7). Catalysed by diaminopimelate epimerase: dapF (M892_11145).
7. meso-2,6-Diaminoheptanedioate <=> L-Lysine. meso-2,6-Diaminoheptanedioate <=> L-Lysine + CO2 (R00451, EC 4.1.1.20). Catalysed by diaminopimelate decarboxylase: M892_11140.

Reaction sequence 19 (genes listed for only part of it):
1. D-Ribulose 1,5-bisphosphate <=> 2-Phosphoglycolate + 3-Phospho-D-glycerate. Reaction R03140. No gene is listed for this step.
2. 2-Phosphoglycolate <=> Glycolate. 2-Phosphoglycolate + H2O <=> Glycolate + Orthophosphate (R01334, EC 3.1.3.18). Catalysed by phosphoglycolate phosphatase: M892_12195.
3. Glycolate + Oxygen <=> Glyoxylate + Hydrogen peroxide. Reaction R00475. No gene is listed for this step.
4. Hydrogen peroxide <=> Oxygen. 2 Hydrogen peroxide <=> Oxygen + 2 H2O (R00009, EC 1.11.1.6). Catalysed by catalase: M892_19460, M892_25335.
5. From the product of step 3: Glyoxylate + L-Glutamate <=> 2-Oxoglutarate + Glycine. Glycine + 2-Oxoglutarate <=> Glyoxylate + L-Glutamate (R00372, EC 2.6.1.44, 2.6.1.-). Catalysed by alanine-glyoxylate transaminase / serine-glyoxylate transaminase / serine-pyruvate transaminase: M892_12660; 2-aminoadipate transaminase: M892_19920.
  Alternative to step 5: Glyoxylate => Glycine. L-Alanine + Glyoxylate <=> Pyruvate + Glycine (R00369, EC 2.6.1.44, 2.6.1.-). Catalysed by alanine-glyoxylate transaminase / serine-glyoxylate transaminase / serine-pyruvate transaminase: M892_12660; 2-aminoadipate transaminase: M892_19920.
6. Glycine <=> L-Serine. 5,10-Methylenetetrahydrofolate + Glycine + H2O <=> Tetrahydrofolate + L-Serine (R00945, EC 2.1.2.1). Catalysed by glycine hydroxymethyltransferase: glyA (M892_06920), M892_21965.
7. L-Serine + Glyoxylate <=> Hydroxypyruvate + Glycine (R00588, EC 2.6.1.45). Catalysed by alanine-glyoxylate transaminase / serine-glyoxylate transaminase / serine-pyruvate transaminase: M892_12660.
8. Hydroxypyruvate <=> D-Glycerate. D-Glycerate + NAD+ <=> Hydroxypyruvate + NADH + H+ (R01388, EC 1.1.1.29). Catalysed by glycerate dehydrogenase: M892_12835.
9. D-Glycerate <=> 3-Phospho-D-glycerate. Reaction R01514. No gene is listed for this step.
10. From the product of step 7: Glycine <=> Ammonia. Glycine + Tetrahydrofolate + NAD+ <=> 5,10-Methylenetetrahydrofolate + Ammonia + CO2 + NADH + H+ (R01221, EC 1.4.1.27). Catalysed by glycine cleavage system P protein (glycine dehydrogenase): M892_21955; dihydrolipoyl dehydrogenase: M892_12440, M892_13780; glycine cleavage system T protein (aminomethyltransferase): gcvT (M892_21975); glycine cleavage system H protein: M892_21960.

Reaction sequence 20 (genes listed for only part of it):
1. L-Glutamyl-tRNA(Glu) <=> (S)-4-Amino-5-oxopentanoate. Reaction R04109 (hemA), as in step 2 of reaction sequence 1.
2. (S)-4-Amino-5-oxopentanoate <=> 5-Aminolevulinate. Reaction R02272 (M892_14000), as in step 3 of reaction sequence 1.
3. 5-Aminolevulinate <=> Porphobilinogen. Reaction R00036 (M892_09970), as in step 4 of reaction sequence 1.
4. Porphobilinogen <=> Hydroxymethylbilane. Reaction R00084 (M892_11120), as in step 5 of reaction sequence 1.
5. Hydroxymethylbilane <=> Uroporphyrinogen III. Reaction R03165 (M892_11115), as in step 6 of reaction sequence 1.
6. Uroporphyrinogen III <=> Precorrin 2. 2 S-Adenosyl-L-methionine + Uroporphyrinogen III <=> 2 S-Adenosyl-L-homocysteine + Precorrin 2 (R03194, EC 2.1.1.107). Catalysed by uroporphyrin-III C-methyltransferase: M892_09040, M892_23670; uroporphyrin-III C-methyltransferase: M892_11110.
7. Precorrin 2 <=> Sirohydrochlorin. Precorrin 2 + NAD+ <=> Sirohydrochlorin + NADH + H+ (R03947, EC 1.3.1.76). Catalysed by precorrin-2 dehydrogenase: M892_01600.
8. Sirohydrochlorin <=> Siroheme. Reaction R02864. No gene is listed for this step.

Reaction sequence 21:
1. L-Valine <=> 3-Methyl-2-oxobutanoic acid. Reaction R01214 (M892_10680), as in step 5 of reaction sequence 2.
2. 3-Methyl-2-oxobutanoic acid <=> 2-Dehydropantoate. 5,10-Methylenetetrahydrofolate + 3-Methyl-2-oxobutanoic acid + H2O <=> Tetrahydrofolate + 2-Dehydropantoate (R01226, EC 2.1.2.11). Catalysed by 3-methyl-2-oxobutanoate hydroxymethyltransferase: M892_13840.
3. 2-Dehydropantoate <=> (R)-Pantoate. (R)-Pantoate + NADP+ <=> 2-Dehydropantoate + NADPH + H+ (R02472, EC 1.1.1.169). Catalysed by 2-dehydropantoate 2-reductase: M892_14665.
4. New starting compound: L-Aspartate <=> beta-Alanine. L-Aspartate <=> beta-Alanine + CO2 (R00489, EC 4.1.1.11, 4.1.1.15). Catalysed by glutamate decarboxylase: M892_15715; aspartate 1-decarboxylase: M892_00350.
5. (R)-Pantoate + beta-Alanine <=> Pantothenate. ATP + (R)-Pantoate + beta-Alanine <=> AMP + Diphosphate + Pantothenate (R02473, EC 6.3.2.1). Catalysed by pantoate--beta-alanine ligase: panC (M892_13835).

Reaction sequence 22 (genes listed for only part of it):
1. Ammonia <=> L-Glutamine. ATP + L-Glutamate + Ammonia <=> ADP + Orthophosphate + L-Glutamine (R00253, EC 6.3.1.2). Catalysed by glutamine synthetase: glnA (M892_09895).
2. L-Glutamine <=> Carbamoyl phosphate. 2 ATP + L-Glutamine + HCO3- + H2O <=> 2 ADP + Orthophosphate + L-Glutamate + Carbamoyl phosphate (R00575, EC 6.3.5.5). Catalysed by carbamoyl-phosphate synthase large subunit: carB (M892_08325); carbamoyl-phosphate synthase small subunit: M892_08330.
3. Carbamoyl phosphate <=> L-Citrulline. Carbamoyl phosphate + L-Ornithine <=> Orthophosphate + L-Citrulline (R01398, EC 2.1.3.3). Catalysed by ornithine carbamoyltransferase: M892_12970.
4. L-Citrulline <=> N-(L-Arginino)succinate. ATP + L-Citrulline + L-Aspartate <=> AMP + Diphosphate + N-(L-Arginino)succinate (R01954, EC 6.3.4.5). Catalysed by argininosuccinate synthase: M892_12420.
5. N-(L-Arginino)succinate <=> L-Arginine. N-(L-Arginino)succinate <=> Fumarate + L-Arginine (R01086, EC 4.3.2.1). Catalysed by argininosuccinate lyase / amino-acid N-acetyltransferase: M892_12425.
6. L-Arginine <=> CO2 + Ammonia. Reaction R13308. No gene is listed for this step.

Reaction sequence 23 (genes listed for only part of it):
1. D-Glucose 1-phosphate <=> ADP-glucose. ATP + D-Glucose 1-phosphate <=> Diphosphate + ADP-glucose (R00948, EC 2.7.7.27). Catalysed by glucose-1-phosphate adenylyltransferase: glgC (M892_05250), M892_18960, glgC (M892_22090).
2. ADP-glucose <=> Amylose. ADP-glucose + Amylose <=> ADP + Amylose (R02421, EC 2.4.1.21). Catalysed by starch synthase: M892_05245.
3. Amylose <=> Starch (R02110, EC 2.4.1.18). Catalysed by 1,4-alpha-glucan branching enzyme: M892_26855.
4. Starch <=> Maltodextrin. Starch + n H2O <=> (n+1) Maltodextrin (R11261, EC 3.2.1.68). Catalysed by isoamylase: M892_26985.
5. Maltodextrin <=> 1-alpha-D-[(1->4)-alpha-D-Glucosyl](n-1)-alpha-D-glucopyranoside. Reaction R01824. No gene is listed for this step.
6. 1-alpha-D-[(1->4)-alpha-D-Glucosyl](n-1)-alpha-D-glucopyranoside <=> alpha,alpha-Trehalose. Reaction R11256. No gene is listed for this step.

Reaction sequence 24 (genes listed for only part of it):
1. Lycopene <=> gamma-Carotene (R05341, EC 5.5.1.19). Catalysed by lycopene beta-cyclase: M892_02505.
2. gamma-Carotene <=> beta-Carotene (R03824, EC 5.5.1.19). Catalysed by lycopene beta-cyclase: M892_02505.
3. beta-Carotene <=> beta-Cryptoxanthin. Reaction R07558. No gene is listed for this step.
4. beta-Cryptoxanthin <=> Zeaxanthin. Reaction R07559. No gene is listed for this step.

Further reactions:
  3-Oxo-OPC8-CoA <=> OPC6-CoA. OPC6-CoA + Acetyl-CoA <=> CoA + 3-Oxo-OPC8-CoA (R07891, EC 2.3.1.16). Catalysed by acetyl-CoA acyltransferase: fadA (M892_10460), fadI (M892_15455).
  3-Oxo-OPC6-CoA <=> OPC4-CoA. OPC4-CoA + Acetyl-CoA <=> CoA + 3-Oxo-OPC6-CoA (R07895, EC 2.3.1.16). Catalysed by acetyl-CoA acyltransferase: fadA, fadI.
  3-Oxo-OPC4-CoA <=> (+)-7-Isojasmonic acid CoA. (+)-7-Isojasmonic acid CoA + Acetyl-CoA <=> CoA + 3-Oxo-OPC4-CoA (R07899, EC 2.3.1.16). Catalysed by acetyl-CoA acyltransferase: fadA, fadI.
  Acetyl-CoA <=> Acetoacetyl-CoA. 2 Acetyl-CoA <=> CoA + Acetoacetyl-CoA (R00238, EC 2.3.1.16, 2.3.1.9). Catalysed by acetyl-CoA C-acetyltransferase: M892_04975, M892_24065, M892_24535; acetyl-CoA acyltransferase: fadA, fadI.
  (S)-3-Hydroxy-3-methylglutaryl-CoA <=> (R)-Mevalonate. (R)-Mevalonate + CoA + 2 NADP+ <=> (S)-3-Hydroxy-3-methylglutaryl-CoA + 2 NADPH + 2 H+ (R02082, EC 1.1.1.34). Catalysed by hydroxymethylglutaryl-CoA reductase (NADPH): M892_23125.
  trans-Anhydromevalonate 5-phosphate <=> Isopentenyl phosphate. trans-Anhydromevalonate 5-phosphate <=> Isopentenyl phosphate + CO2 (R12895, EC 4.1.1.126). Catalysed by flavin prenyltransferase: M892_08930.
  D-Fructose 6-phosphate <=> D-Mannose 6-phosphate. D-Mannose 6-phosphate <=> D-Fructose 6-phosphate (R00772, EC 5.3.1.8). Catalysed by mannose-6-phosphate isomerase: M892_09325, M892_25375.
  D-Mannose 6-phosphate <=> D-Mannose 1-phosphate (R01818, EC 5.4.2.8). Catalysed by phosphomannomutase: M892_09330, M892_20700.
  D-Mannose 1-phosphate <=> GDP-mannose. GTP + D-Mannose 1-phosphate <=> Diphosphate + GDP-mannose (R00885, EC 2.7.7.13). Catalysed by mannose-1-phosphate guanylyltransferase: cpsB (M892_09335).
  Anthraniloyl-CoA <=> 2-Methylquinolin-4-ol. Anthraniloyl-CoA + 2 Malonyl-CoA <=> 2-Methylquinolin-4-ol + 3 CO2 + 3 CoA (R12049, EC 2.3.1.-). Catalysed by acyl carrier protein: M892_09480, acpP (M892_16425).
  Indoleglycerol phosphate <=> Indole. Indoleglycerol phosphate <=> Indole + D-Glyceraldehyde 3-phosphate (R02340, EC 4.2.1.20). Catalysed by tryptophan synthase alpha chain: M892_17065; tryptophan synthase beta chain: M892_17070.
  L-Methionine <=> S-Adenosyl-L-methionine. Orthophosphate + Diphosphate + S-Adenosyl-L-methionine <=> ATP + L-Methionine + H2O (R00177, EC 2.5.1.6). Catalysed by S-adenosylmethionine synthetase: M892_13280.
  delta-Carotene <=> alpha-Carotene (R06962, EC 5.5.1.19). Catalysed by lycopene beta-cyclase: M892_02505.
  Prephenate <=> L-Arogenate. Oxaloacetate + L-Arogenate <=> L-Aspartate + Prephenate (R01731, EC 2.6.1.57). Catalysed by aromatic-amino-acid transaminase: M892_03740.
  L-Arogenate <=> L-Phenylalanine. L-Arogenate <=> L-Phenylalanine + H2O + CO2 (R00691, EC 4.2.1.51, 4.2.1.91). Catalysed by cyclohexadienyl dehydratase: M892_10655; prephenate dehydratase: M892_21780; chorismate mutase / prephenate dehydratase: pheA.
  L-Lysine <=> Cadaverine. L-Lysine <=> Cadaverine + CO2 (R00462, EC 4.1.1.18). Catalysed by lysine decarboxylase: M892_11625.
  Cadaverine => N-Hydroxycadaverine. Cadaverine + FADH2 + Oxygen <=> N-Hydroxycadaverine + FAD + H2O (R13598, EC 1.14.13.-). Catalysed by putrescine/cadaverine/1,3-diaminopropane N-hydroxylase: M892_02780.
  L-Glutamate + L-Cysteine => gamma-L-Glutamyl-L-cysteine. ATP + L-Glutamate + L-Cysteine <=> ADP + Orthophosphate + gamma-L-Glutamyl-L-cysteine (R00894, EC 6.3.2.2). Catalysed by glutamate---cysteine ligase: M892_13660.
  trans,trans-Farnesyl diphosphate <=> di-trans,poly-cis-Undecaprenyl diphosphate. trans,trans-Farnesyl diphosphate + 8 Isopentenyl diphosphate <=> di-trans,poly-cis-Undecaprenyl diphosphate + 8 Diphosphate (R06447, EC 2.5.1.31). Catalysed by undecaprenyl diphosphate synthase: M892_14910.
  trans,trans-Farnesyl diphosphate <=> all-trans-Octaprenyl diphosphate. trans,trans-Farnesyl diphosphate + 5 Isopentenyl diphosphate <=> all-trans-Octaprenyl diphosphate + 5 Diphosphate (R09248, EC 2.5.1.90). Catalysed by octaprenyl-diphosphate synthase: M892_08875.
  Acyl-carrier protein + Malonyl-CoA <=> Malonyl-[acyl-carrier protein]. Malonyl-CoA + Acyl-carrier protein <=> CoA + Malonyl-[acyl-carrier protein] (R01626, EC 2.3.1.39). Catalysed by [acyl-carrier-protein] S-malonyltransferase: M892_16415.
  Acetyl-CoA <=> Malonyl-CoA. ATP + Acetyl-CoA + HCO3- <=> ADP + Orthophosphate + Malonyl-CoA (R00742, EC 6.4.1.2). Catalysed by acetyl-CoA carboxylase, biotin carboxylase subunit: M892_11750; acetyl-CoA carboxylase carboxyl transferase subunit alpha: M892_14970; acetyl-CoA carboxylase carboxyl transferase subunit beta: M892_15555, M892_21775; acetyl-CoA carboxylase biotin carboxyl carrier protein: M892_11755.
  Acetate <=> Acetyl-CoA. ATP + Acetate + CoA <=> AMP + Diphosphate + Acetyl-CoA (R00235, EC 6.2.1.1). Catalysed by acetyl-CoA synthetase: M892_04955, M892_11765.
  Propanoyl-CoA + Acetyl-CoA <=> 2-Methylacetoacetyl-CoA. Propanoyl-CoA + Acetyl-CoA <=> CoA + 2-Methylacetoacetyl-CoA (R00927, EC 2.3.1.16). Catalysed by acetyl-CoA acyltransferase: fadA, fadI.
  cis-beta-D-Glucosyl-2-hydroxycinnamate <=> cis-2-Hydroxycinnamate. cis-beta-D-Glucosyl-2-hydroxycinnamate + H2O <=> cis-2-Hydroxycinnamate + D-Glucose (R04998, EC 3.2.1.21). Catalysed by beta-glucosidase: M892_27415; beta-glucosidase: M892_17970.
  Acetaldehyde <=> Acetate. Acetaldehyde + NADP+ + H2O <=> Acetate + NADPH + H+ (R00711, EC 1.2.1.-). Catalysed by aldehyde dehydrogenase: M892_01315.
  Malonyl-CoA <=> Dodecanoyl-[acyl-carrier protein]. Malonyl-CoA + Acetyl-CoA <=> Dodecanoyl-[acyl-carrier protein] (R11671). Catalysed by 3-oxoacyl-[acyl-carrier protein] reductase: fabG (M892_16420), M892_19965, fabG (M892_24035); [acyl-carrier-protein] S-malonyltransferase: M892_16415.
  L-Aspartate <=> Oxaloacetate. L-Aspartate + 2-Oxoglutarate <=> Oxaloacetate + L-Glutamate (R00355, EC 2.6.1.1). Catalysed by aspartate aminotransferase: M892_23050.
  Oxaloacetate <=> Phosphoenolpyruvate. ATP + Oxaloacetate <=> ADP + Phosphoenolpyruvate + CO2 (R00341, EC 4.1.1.49). Catalysed by phosphoenolpyruvate carboxykinase (ATP): M892_09850.
  Pyruvate <=> Phosphoenolpyruvate. ATP + Pyruvate + H2O <=> AMP + Phosphoenolpyruvate + Orthophosphate (R00199, EC 2.7.9.2). Catalysed by pyruvate, water dikinase: M892_19725.
  Pyruvate <=> Phosphoenolpyruvate. ATP + Pyruvate <=> ADP + Phosphoenolpyruvate (R00200, EC 2.7.1.40). Catalysed by pyruvate kinase: M892_08735, M892_16580.
  Pyruvate <=> Acetyl-CoA. Pyruvate + CoA + NAD+ <=> Acetyl-CoA + CO2 + NADH + H+ (R00209, EC 1.2.1.104). Catalysed by pyruvate dehydrogenase E1 component: aceE (M892_13770); dihydrolipoyl dehydrogenase: M892_12440, M892_13780; pyruvate dehydrogenase E2 component (dihydrolipoyllysine-residue acetyltransferase): M892_13775.
  4-Coumarate <=> 4-Hydroxystyrene. 4-Coumarate <=> 4-Hydroxystyrene + CO2 (R02952, EC 4.1.1.102). Catalysed by flavin prenyltransferase: M892_08930.
  Sinapyl alcohol <=> Syringyl lignin (R03919, EC 1.11.1.21). Catalysed by catalase-peroxidase: M892_04305.
  L-Tyrosine <=> 3-(4-Hydroxyphenyl)pyruvate. L-Tyrosine + 2-Oxoglutarate <=> 3-(4-Hydroxyphenyl)pyruvate + L-Glutamate (R00734, EC 2.6.1.1, 2.6.1.57, 2.6.1.9). Catalysed by aspartate aminotransferase: M892_23050; histidinol-phosphate aminotransferase: M892_04015; aromatic-amino-acid transaminase: M892_03740.
  Coniferyl alcohol <=> Guaiacyl lignin (R02596, EC 1.11.1.21). Catalysed by catalase-peroxidase: M892_04305.
  4-Coumaryl alcohol <=> p-Hydroxyphenyl lignin (R04007, EC 1.11.1.21). Catalysed by catalase-peroxidase: M892_04305.
  all-trans-Neurosporene <=> beta-Zeacarotene (R04801, EC 5.5.1.19). Catalysed by lycopene beta-cyclase: M892_02505.
  Dimethylallyl diphosphate <=> tRNA containing 6-isopentenyladenosine. Dimethylallyl diphosphate + tRNA adenine <=> Diphosphate + tRNA containing 6-isopentenyladenosine (R01122, EC 2.5.1.75). Catalysed by tRNA dimethylallyltransferase: miaA (M892_12135).
  Dimethylallyl diphosphate <=> 1-Hydroxy-2-methyl-2-butenyl 4-diphosphate. Dimethylallyl diphosphate + 2 Oxidized ferredoxin + H2O <=> 1-Hydroxy-2-methyl-2-butenyl 4-diphosphate + 2 Reduced ferredoxin + 2 H+ (R08210, EC 1.17.7.4). Catalysed by 4-hydroxy-3-methylbut-2-en-1-yl diphosphate reductase: ispH.
  Menaquinone <=> Menaquinol. Menaquinone + H+ + NADH <=> Menaquinol + NAD+ (R02964, EC 1.6.5.2). Catalysed by NAD(P)H dehydrogenase (quinone): M892_27140; NAD(P)H dehydrogenase (quinone): M892_15090, M892_27665.
  Isochorismate <=> (2S,3S)-2,3-Dihydro-2,3-dihydroxybenzoate. Isochorismate + H2O <=> (2S,3S)-2,3-Dihydro-2,3-dihydroxybenzoate + Pyruvate (R03037, EC 3.3.2.1). Catalysed by bifunctional isochorismate lyase / aryl carrier protein: M892_02805, M892_06045.
  (2S,3S)-2,3-Dihydro-2,3-dihydroxybenzoate <=> 2,3-Dihydroxybenzoate. (2S,3S)-2,3-Dihydro-2,3-dihydroxybenzoate + NAD+ <=> 2,3-Dihydroxybenzoate + NADH + H+ (R01505, EC 1.3.1.28). Catalysed by 2,3-dihydro-2,3-dihydroxybenzoate dehydrogenase: M892_06065.
  2,3-Dihydroxybenzoate <=> Enterochelin. 6 ATP + 3 2,3-Dihydroxybenzoate + 3 L-Serine <=> Enterochelin + 6 AMP + 6 Diphosphate (R07644, EC 6.3.2.14). Catalysed by bifunctional isochorismate lyase / aryl carrier protein: M892_02805, M892_06045; 2,3-dihydroxybenzoate---[aryl-carrier protein] ligase: entE (M892_06050); L-serine---[L-seryl-carrier protein] ligase: M892_06040.
  Phylloquinol <=> Phylloquinone. Phylloquinone + NADH + H+ <=> Phylloquinol + NAD+ (R03816, EC 1.6.5.2). Catalysed by NAD(P)H dehydrogenase (quinone): M892_27140; NAD(P)H dehydrogenase (quinone): M892_15090, M892_27665.
  L-Valine <=> 3-Methyl-2-oxobutanoic acid. L-Valine + Pyruvate <=> 3-Methyl-2-oxobutanoic acid + L-Alanine (R01215, EC 2.6.1.66). Catalysed by valine--pyruvate aminotransferase: avtA (M892_10510); alanine-synthesizing transaminase: M892_05910.
  L-Histidine <=> Histamine. L-Histidine <=> Histamine + CO2 (R01167, EC 4.1.1.22). Catalysed by histidine decarboxylase: M892_02790.
  2-Oxoglutarate <=> Succinyl-CoA. 2-Oxoglutarate + CoA + NAD+ <=> Succinyl-CoA + CO2 + NADH + H+ (R08549, EC 1.2.1.105). Catalysed by 2-oxoglutarate dehydrogenase E1 component: M892_06250; dihydrolipoyl dehydrogenase: M892_12440, M892_13780; 2-oxoglutarate dehydrogenase E2 component (dihydrolipoamide succinyltransferase): M892_06245.
  L-Glutamate <=> 2-Oxoglutarate. 2 L-Glutamate + NADP+ <=> L-Glutamine + 2-Oxoglutarate + NADPH + H+ (R00114, EC 1.4.1.13). Catalysed by glutamate synthase (NADPH) large chain: M892_08260, gltB (M892_08270); glutamate synthase (NADPH) small chain: gltD (M892_08265), M892_08275.
  L-Glutamate <=> L-Glutamyl 5-phosphate. ATP + L-Glutamate <=> ADP + L-Glutamyl 5-phosphate (R00239, EC 2.7.2.11). Catalysed by glutamate 5-kinase: M892_07130.
  L-Glutamate <=> N-Acetyl-L-glutamate. Acetyl-CoA + L-Glutamate <=> CoA + N-Acetyl-L-glutamate (R00259, EC 2.3.1.1). Catalysed by argininosuccinate lyase / amino-acid N-acetyltransferase: M892_12425; amino-acid N-acetyltransferase: M892_14630.
  N-Acetyl-L-glutamate <=> N-Acetyl-L-glutamate 5-phosphate. ATP + N-Acetyl-L-glutamate <=> ADP + N-Acetyl-L-glutamate 5-phosphate (R02649, EC 2.7.2.8). Catalysed by acetylglutamate kinase: M892_12415.
  L-Glutamate + L-Aspartate 4-semialdehyde <=> 2-Oxoglutarate + L-2,4-Diaminobutanoate (R06977, EC 2.6.1.76). Catalysed by diaminobutyrate-2-oxoglutarate transaminase: M892_01160, M892_17160.
  Uroporphyrinogen I <=> Coproporphyrinogen I. Uroporphyrinogen I <=> Coproporphyrinogen I + 4 CO2 (R04972, EC 4.1.1.37). Catalysed by uroporphyrinogen decarboxylase: hemE.
  Heme <=> Heme O. Heme + H2O + trans,trans-Farnesyl diphosphate <=> Heme O + Diphosphate (R07411, EC 2.5.1.141). Catalysed by heme o synthase: M892_20745, M892_24010.
  Heme O <=> Heme A. Heme O + H2O + 2 Acceptor <=> Heme A + 2 Reduced acceptor (R07412, EC 1.17.99.9). Catalysed by heme a synthase: M892_20740.
  Heme <=> Biliverdin-IX-delta. Heme + 3 Reduced acceptor + 3 Oxygen <=> Biliverdin-IX-delta + CO + Fe2+ + 3 Acceptor + 3 H2O (R11816, EC 1.14.99.58). Catalysed by heme oxygenase (biliverdin-IX-beta and delta-forming): M892_25070.
  3-Phospho-D-glycerate <=> 3-Phospho-D-glyceroyl phosphate. ATP + 3-Phospho-D-glycerate <=> ADP + 3-Phospho-D-glyceroyl phosphate (R01512, EC 2.7.2.3). Catalysed by phosphoglycerate kinase: M892_13300.
  3-Phospho-D-glycerate <=> 3-Phosphonooxypyruvate. 3-Phospho-D-glycerate + NAD+ <=> 3-Phosphonooxypyruvate + NADH + H+ (R01513, EC 1.1.1.95). Catalysed by D-3-phosphoglycerate dehydrogenase / 2-oxoglutarate reductase: M892_13330.
  L-Serine <=> Pyruvate. L-Serine <=> Pyruvate + Ammonia (R00220, EC 4.3.1.17, 4.3.1.19). Catalysed by L-serine dehydratase: M892_03665, M892_26655, M892_26990; threonine dehydratase: M892_10670.
  L-Serine <=> O-Phospho-L-serine. O-Phospho-L-serine + H2O <=> L-Serine + Orthophosphate (R00582, EC 3.1.3.3). Catalysed by phosphoserine phosphatase: M892_14235.
  O-Phospho-L-serine <=> 3-Phosphonooxypyruvate. O-Phospho-L-serine + 2-Oxoglutarate <=> 3-Phosphonooxypyruvate + L-Glutamate (R04173, EC 2.6.1.52). Catalysed by phosphoserine aminotransferase: M892_00395.
  L-Cystathionine <=> L-Homocysteine. L-Cystathionine + H2O <=> L-Homocysteine + Ammonia + Pyruvate (R01286, EC 4.4.1.13). Catalysed by cysteine-S-conjugate beta-lyase: M892_00065.
  L-Homocysteine <=> L-Methionine. 5-Methyltetrahydrofolate + L-Homocysteine <=> Tetrahydrofolate + L-Methionine (R00946, EC 2.1.1.13). Catalysed by 5-methyltetrahydrofolate--homocysteine methyltransferase: metH (M892_12650).
  2-(2'-Methylthio)ethylmalic acid <=> 3-(2'-Methylthio)ethylmalic acid (R08620, EC 4.2.1.170). Catalysed by 3-isopropylmalate/(R)-2-methylmalate dehydratase large subunit: M892_08795.
  2-Oxo-5-methylthiopentanoic acid <=> Homomethionine. 2-Oxo-5-methylthiopentanoic acid + L-Amino acid <=> Homomethionine + 2-Oxo acid (R08622, EC 2.6.1.-). Catalysed by branched-chain amino acid aminotransferase: M892_10680.
  L-Homocysteine <=> L-Methionine. 5-Methyltetrahydropteroyltri-L-glutamate + L-Homocysteine <=> Tetrahydropteroyltri-L-glutamate + L-Methionine (R04405, EC 2.1.1.14). Catalysed by 5-methyltetrahydropteroyltriglutamate--homocysteine methyltransferase: M892_16890, M892_17020.
  D-Glycerate <=> 2-Phospho-D-glycerate. D-Glycerate + ATP <=> 2-Phospho-D-glycerate + ADP (R08572, EC 2.7.1.165). Catalysed by glycerate 2-kinase: M892_18270.

Name of this pathway: Biosynthesis of secondary metabolites - Vibrio campbellii ATCC BAA-1116
KEGG pathway vca01110
